Transport, extracellular in Clostridium acetobutylicum ATCC 824
Subsystem of EMBL GEMs Clostridium acetobutylicum ATCC 824, a genome-scale metabolic model of Clostridium acetobutylicum ATCC 824. It holds 25 reactions and 14 genes.
The model file names no subsystems; reactions are grouped by the subsystem or pathway that their identifiers have in BiGG, VMH, KEGG or MetaCyc, so a group may be only a fragment of its pathway.

1. Acetoacetate transport via proton symport
   Acetoacetate [extracellular space] + H+ [extracellular space] ⇌ Acetoacetate [cytosol] + H+ [cytosol]

2. Acetaldehyde reversible transport
   Acetaldehyde [extracellular space] ⇌ Acetaldehyde [cytosol]
   Genes: none (spontaneous)

3. L arganine reversible transport via proton symport
   L-Arginine [extracellular space] + H+ [extracellular space] → L-Arginine [cytosol] + H+ [cytosol]
   Genes: NP_349879.1

4. L-asparate transport via proton symport (3 H)
   L-Aspartate [extracellular space] + 3 H+ [extracellular space] → L-Aspartate [cytosol] + 3 H+ [cytosol]
   Genes: NP_350086.1

5. Benzoate transport (diffusion)
   Benzoate [extracellular space] ⇌ Benzoate [cytosol]
   Genes: none (spontaneous)

6. Lysine/Cadaverine antiporter
   1,5-Diaminopentane [cytosol] + H+ [extracellular space] + L-Lysine [extracellular space] → H+ [cytosol] + L-Lysine [cytosol] + 1,5-Diaminopentane [extracellular space]

7. CO2 transporter via diffusion
   CO2 [extracellular space] ⇌ CO2 [cytosol]
   Genes: none (spontaneous)

8. Fumarate transport via proton symport (3 H)
   Fumarate [extracellular space] + 3 H+ [extracellular space] → Fumarate [cytosol] + 3 H+ [cytosol]
   Genes: NP_350086.1

9. Glycerol transport via channel
   Glycerol [cytosol] ⇌ Glycerol [extracellular space]
   Genes: NP_347406.1 or NP_347948.1

10. Glycine reversible transport via proton symport
   Glycine [extracellular space] + H+ [extracellular space] ⇌ Glycine [cytosol] + H+ [cytosol]
   Genes: NP_347363.1 or NP_348100.1

11. H2O transport via diffusion
   H2O [extracellular space] ⇌ H2O [cytosol]
   Genes: none (spontaneous)

12. H2St
   Hydrogen sulfide [extracellular space] ⇌ Hydrogen sulfide [cytosol]
   Genes: none (spontaneous)

13. L-idonate transport via proton symport, reversible, EC 3.6.3
   H+ [extracellular space] + L-Idonate [extracellular space] ⇌ H+ [cytosol] + L-Idonate [cytosol]
   Genes: NP_350188.1

14. Lactose transport via proton symport
   H+ [extracellular space] + Lactose [extracellular space] ⇌ H+ [cytosol] + Lactose [cytosol]
   Genes: NP_348157.1

15. L lysine reversible transport via proton symport
   H+ [extracellular space] + L-Lysine [extracellular space] → H+ [cytosol] + L-Lysine [cytosol]
   Genes: NP_349939.1 or YP_008920792.1

16. Malate transport via proton symport (3 H)
   3 H+ [extracellular space] + L-Malate [extracellular space] → 3 H+ [cytosol] + L-Malate [cytosol]
   Genes: NP_350086.1

17. Alpha ketoglutaratemalate transporter
   2-Oxoglutarate [cytosol] + L-Malate [extracellular space] ⇌ L-Malate [cytosol] + 2-Oxoglutarate [extracellular space]
   Genes: NP_348217.1

18. 2 oxoglutarate reversible transport via symport
   2-Oxoglutarate [extracellular space] + H+ [extracellular space] ⇌ 2-Oxoglutarate [cytosol] + H+ [cytosol]
   Genes: NP_348217.1

19. Ammonia reversible transport
   Ammonium [extracellular space] ⇌ Ammonium [cytosol]
   Genes: NP_347319.1 (can also be spontaneous)

20. O2 transport  diffusion
   O2 [extracellular space] ⇌ O2 [cytosol]
   Genes: none (spontaneous)

21. Phosphate reversible transport via symport
   H+ [extracellular space] + Phosphate [extracellular space] ⇌ H+ [cytosol] + Phosphate [cytosol]
   Genes: NP_349693.1

22. Spermidine transport out via proton antiport
   Spermidine [cytosol] + H+ [extracellular space] → H+ [cytosol] + Spermidine [extracellular space]
   Genes: NP_347398.1

23. Succintate transport via proton symport (3 H)
   3 H+ [extracellular space] + Succinate [extracellular space] → 3 H+ [cytosol] + Succinate [cytosol]
   Genes: NP_350086.1

24. Succinate transport via proton symport
   H+ [extracellular space] + Succinate [extracellular space] ⇌ H+ [cytosol] + Succinate [cytosol]
   Genes: NP_348217.1

25. Urea transport via facilitate diffusion
   Urea [extracellular space] ⇌ Urea [cytosol]

Genes: NP_348217.1, NP_349879.1, NP_350086.1, NP_347406.1, NP_347948.1, NP_347363.1, NP_348100.1, NP_350188.1, NP_348157.1, NP_349939.1, YP_008920792.1, NP_347319.1, NP_349693.1, NP_347398.1